Ascorbate and aldarate metabolism - Alpha proteobacterium HIMB59
KEGG pathway apc00053
Organism: Alpha proteobacterium HIMB59 (Prokaryotes > Bacteria > Alphaproteobacteria > unclassified Pelagibacteraceae)
The steps and any description are KEGG's general ones. This genome's genes are matched to them by orthology.
Class: Metabolism > Carbohydrate metabolism

## Reactions
UDP-glucose => UDP-glucuronate. UDP-glucose + H2O + 2 NAD+ <=> UDP-glucuronate + 2 NADH + 2 H+ (R00286, EC 1.1.1.22). Catalysed by UDPglucose 6-dehydrogenase: HIMB59_00000910, HIMB59_00015010.
GDP-mannose <=> GDP-L-galactose (R00889, EC 5.1.3.18). Catalysed by GDP-D-mannose 3', 5'-epimerase: HIMB59_00002780.
D-Glucuronolactone <=> D-Glucarate. D-Glucuronolactone + NAD+ + 2 H2O <=> D-Glucarate + NADH + H+ (R02957, EC 1.2.1.3). Catalysed by aldehyde dehydrogenase (NAD+): HIMB59_00011230.
2,5-Dioxopentanoate <=> 2-Oxoglutarate. 2,5-Dioxopentanoate + NADP+ + H2O <=> 2-Oxoglutarate + NADPH + H+ (R00264, EC 1.2.1.3). Catalysed by aldehyde dehydrogenase (NAD+): HIMB59_00011230.
GDP-mannose <=> GDP-L-gulose (R07672, EC 5.1.3.18). Catalysed by GDP-D-mannose 3', 5'-epimerase: HIMB59_00002780.
GDP-L-gulose <=> GDP-L-galactose (R07673, EC 5.1.3.-). Catalysed by GDP-D-mannose 3', 5'-epimerase: HIMB59_00002780.
